AGORA2 Streptococcus mutans 11A1: Cell wall biosynthesis
Organism: Streptococcus mutans 11A1
61 reactions and 35 genes.

1. R07384
   CMP + 2 H+ + Plasmenylethanolamine <-> 1-Alkenyl-2-acylglycerol + CDP-ethanolamine(1-)  (cytosol)
   Genes: WP_002274322.1 or SMU3_RS05195
   MetaNetX MNXR17268

2. CDP-glycerol polyglycerophosphate glycerophosphotransferase
   N-Acetyl-beta-D-mannosaminyl-1,4-N-acetyl-D- glucosaminyldiphosphoundecaprenol + 45 CDPglycerol <-> 45 CMP + 45 H+ + Prenol-45n teichoic acid  (cytosol)
   MetaNetX MNXR28650

3. D-alanine-polyphosphoribitol ligase
   45 D-alanine + 45 ATP + Prenol-45n teichoic acid -> 45 AMP + 45 H2O + 45 Diphosphate + Prenol-45n teichoic acid-alanine substituted  (cytosol)
   Genes: SMU3_RS06850 and SMU3_RS06845 and (dltC or SMU3_RS06855) and SMU3_RS06860
   MetaNetX MNXR28649

4. Teichoic acid D-alanine substituted export
   Peptidoglycan polymer (n-1 subunits) + Prenol-45n teichoic acid-alanine substituted <-> glycerol teichoic acid (n=45), linked, D-ala substituted + Undecaprenyl phosphate  (cytosol)
   MetaNetX MNXR28654

5. UDP-N-acetylglucosamine:undecaprenylphosphate N-acetylglucosamine -1-phosphate transferase, EC 2.7.8.33
   UDP-N-acetyl-alpha-D-glucosamine(2-) + Undecaprenyl phosphate -> UMP + Undecaprenyl diphospho N-acetyl-glucosamine  (cytosol)
   Genes: SMU3_RS00750
   MetaNetX MNXR81467

6. Minor teichoic acid synthesis (n=30)
   H2O + 30 UDP-N-acetyl-D-galactosamine(2-) + 30 UDPglucose <-> minor teichoic acid (acetylgalactosamine glucose phosphate, n=30) + 30 UDP + 30 UMP  (cytosol)
   MetaNetX MNXR84311

7. phospho-N-acetylmuramoyl-pentapeptide-transferase (gamma-glutamate), EC 2.7.8.13
   UDP-N-acetylmuramoyl-L-alanyl-gamma-D-glutamyl-L-lysyl-D-alanyl-D-alanine + Undecaprenyl phosphate -> Undecaprenyl-diphospho-N-acetylmuramoyl-L-alanyl-gamma-D-glutamyl-L-lysyl-D-alanyl-D-alanine + UMP  (cytosol)
   Genes: SMU3_RS05195 or WP_002274322.1
   MetaNetX MNXR55822

8. UDP-N-acetylglucosamine-N-acetylmuramyl-(pentapeptide)pyrophosphoryl-undecaprenol N-acetylglucosamine transferase, EC 2.4.1.227
   Undecaprenyl-diphospho-N-acetylmuramoyl-L-alanyl-gamma-D-glutamyl-L-lysyl-D-alanyl-D-alanine + UDP-N-acetyl-alpha-D-glucosamine(2-) -> H+ + Undecaprenyl-diphospho-N-acetylmuramoyl-(N-acetylglucosamine)-L-alanyl-gamma-D-glutamyl-L-lysyl-D-alanyl-D-alanine + UDP  (cytosol)
   Genes: SMU3_RS06280 or WP_002266313.1
   MetaNetX MNXR55984

9. glutamine synthetase (uaaGgla), EC 6.3.1.2
   ATP + Ammonium + Undecaprenyl-diphospho-N-acetylmuramoyl-(N-acetylglucosamine)-L-alanyl-gamma-D-glutamyl-L-lysyl-D-alanyl-D-alanine -> ADP + H+ + phosphate + Undecaprenyl-diphospho-N-acetylmuramoyl-(N-acetylglucosamine)-L-alanyl-D-isoglutaminyl-L-lysyl-D-alanyl-D-alanine  (cytosol)
   Genes: SMU3_RS08150
   MetaNetX MNXR83020

10. phospho-N-acetylmuramoyl-pentapeptide-transferase (meso-2,6-diaminopimelate), EC 2.7.8.13
   Undecaprenyl phosphate + UDP-N-acetylmuramoyl-L-alanyl-D-glutamyl-meso-2,6-diaminopimeloyl-D-alanyl-D-alanine -> Undecaprenyl-diphospho-N-acetylmuramoyl-L-alanyl-D-glutamyl-meso-2,6-diaminopimeloyl-D-alanyl-D-alanine + UMP  (cytosol)
   Genes: WP_002274322.1 or SMU3_RS05195
   MetaNetX MNXR4101

11. UDP-N-acetylglucosamine-N-acetylmuramyl-(pentapeptide)pyrophosphoryl-undecaprenol N-acetylglucosamine transferase, EC 2.4.1.227
   UDP-N-acetyl-alpha-D-glucosamine(2-) + Undecaprenyl-diphospho-N-acetylmuramoyl-L-alanyl-D-glutamyl-meso-2,6-diaminopimeloyl-D-alanyl-D-alanine -> H+ + Undecaprenyl-diphospho-N-acetylmuramoyl-(N-acetylglucosamine)-L-ala-D-glu-meso-2,6-diaminopimeloyl-D-ala-D-ala + UDP  (cytosol)
   Genes: WP_002266313.1 or SMU3_RS06280
   MetaNetX MNXR55985

12. glutamine synthetase (uaagmda), EC 6.3.1.2
   ATP + Ammonium + Undecaprenyl-diphospho-N-acetylmuramoyl-(N-acetylglucosamine)-L-ala-D-glu-meso-2,6-diaminopimeloyl-D-ala-D-ala -> ADP + H+ + phosphate + Undecaprenyl-diphospho-N-acetylmuramoyl-(N-acetylglucosamine)-L-alanyl-D-glutaminyl-meso-2,6-diaminopimeloyl-D-alanyl-D-alanine  (cytosol)
   Genes: SMU3_RS08150
   MetaNetX MNXR83021

13. Peptidoglycan subunit synthesis
   Peptidoglycan polymer (n-1 subunits) + H+ + Undecaprenyl-diphospho-N-acetylmuramoyl-(N-acetylglucosamine)-L-ala-D-glu-meso-2,6-diaminopimeloyl-D-ala-D-ala -> Peptidoglycan polymer (n subunits) + CO2 + Undecaprenyl diphosphate  (cytosol)
   Genes: SMU3_RS05900 or SMU3_RS07565 or SMU3_RS08875
   MetaNetX MNXR67415

14. undecaprenyl-diphosphatase, EC 3.6.1.27
   H2O + Undecaprenyl diphosphate -> H+ + phosphate + Undecaprenyl phosphate  (cytosol)
   Genes: WP_002262750.1 or SMU3_RS00760
   MetaNetX MNXR55989

15. Teichoic acid glucose substituted export
   Peptidoglycan polymer (n-1 subunits) + Prenol-45n teichoic acid-glucose substituted <-> glycerol teichoic acid (n=45), linked, glucose substituted + Undecaprenyl phosphate  (cytosol)
   MetaNetX MNXR28653

16. Teichoic acid unsubstituted export
   Peptidoglycan polymer (n-1 subunits) + Prenol-45n teichoic acid <-> glycerol teichoic acid (n=45), linked, unsubstituted + Undecaprenyl phosphate  (cytosol)
   MetaNetX MNXR28652

17. Polyglycerol-phosphate alpha-glucosyltransferase
   Prenol-45n teichoic acid + 45 UDPglucose <-> 45 H+ + Prenol-45n teichoic acid-glucose substituted + 45 UDP  (cytosol)
   MetaNetX MNXR80491

18. Ethanolamine ammonia-lyase, EC 4.3.1.7
   Ethanolamine -> Acetaldehyde + Ammonium  (cytosol)
   Genes: WP_002274407.1 or SMU3_RS03595
   Rhea 15316; KEGG R00749; MetaNetX MNXR97968

19. glucosamine-1-phosphate N-acetyltransferase, EC 2.3.1.157
   Acetyl-CoA + D-Glucosamine 1-phosphate -> N-Acetyl-D-glucosamine 1-phosphate + CoA + H+  (cytosol)
   Genes: 857155.3.810_5_4.peg
   MetaNetX MNXR2417

20. glutamine synthetase (uaaAgld), EC 6.3.1.2
   ATP + Ammonium + Undecaprenyl-diphospho-N-acetylmuramoyl-(N-acetylglucosamine)-L-alanyl-D-glutamyl-L-lysyl-D-alanyl-D-alanine -> ADP + H+ + phosphate + Undecaprenyl-diphospho-N-acetylmuramoyl-(N-acetylglucosamine)-L-alanyl-D-glutaminyl-L-lysyl-D-alanyl-D-alanine  (cytosol)
   Genes: SMU3_RS08150
   MetaNetX MNXR83019

21. Hexadecanoyl(palmitoyl)-glycerol-3-phosphate O-acyltransferase
   Glycerol 3-phosphate + fa6coa,Iso-C16:0 CoA Isohexadecanoyl-CoA <-> 1-hexadecanoyl-sn-glycerol 3-phosphate + CoA  (cytosol)
   Genes: WP_002274593.1 or (SMU3_RS02555 and SMU3_RS00590)
   MetaNetX MNXR80496

22. isoheptadecanoyl-UDP-glucosyltransferase (monoglucosyl)
   1,2-Diisoheptadecanoyl-sn-glycerol + UDPglucose <-> H+ + Monoglucosyl-1,2 diisoheptadecanoylglycerol + UDP  (cytosol)
   MetaNetX MNXR80528

23. isoheptadecanoyl-UDP-glucosyltransferase (diglucosyl)
   Monoglucosyl-1,2 diisoheptadecanoylglycerol + UDPglucose <-> Diglucosyl-1,2 diisoheptadecanoylglycerol + H+ + UDP  (cytosol)
   MetaNetX MNXR80519

24. isoheptadecanoyl-lipoteichoic acid synthesis (n=24), linked, unsubstituted, EC 2.7.8.12
   24 CDPglycerol + Diglucosyl-1,2 diisoheptadecanoylglycerol <-> 24 CMP + 24 H+ + Isoheptadecanoyllipoteichoic acid (n=24), linked, unsubstituted  (cytosol)
   MetaNetX MNXR28749

25. Isoheptadecanoyl-lipoteichoic acid synthesis n=24 linked glucose substituted
   Isoheptadecanoyllipoteichoic acid (n=24), linked, unsubstituted + 24 UDPglucose <-> 24 H+ + Isoheptadecanoyllipoteichoic acid (n=24), linked, glucose substituted + 24 UDP  (cytosol)
   MetaNetX MNXR80537

26. Isoheptadecanoyl-lipoteichoic acid synthesis n=24 unlinked D-alanine substituted
   24 D-alanine + 24 ATP + Isoheptadecanoyllipoteichoic acid (n=24), linked, unsubstituted -> 24 AMP + 24 H2O + Isoheptadecanoyllipoteichoic acid (n=24), linked, D-alanine substituted + 24 Diphosphate  (cytosol)
   Genes: SMU3_RS06860
   MetaNetX MNXR28776

27. isoheptadecanoyl-lipoteichoic acid synthesis (n=24), linked, N-acetylglucosamine substituted, EC 2.7.8.-
   Isoheptadecanoyllipoteichoic acid (n=24), linked, unsubstituted + 24 UDP-N-acetyl-alpha-D-glucosamine(2-) <-> 24 H+ + Isoheptadecanoyllipoteichoic acid (n=24), linked, N-acetyl-D-glucosamine + 24 UDP  (cytosol)
   Genes: SMU3_RS00750
   MetaNetX MNXR67457

28. phosphoglucosamine mutase, EC 5.4.2.10
   D-Glucosamine 1-phosphate <-> D-Glucosamine 6-phosphate  (cytosol)
   Genes: 857155.3.8_3.peg
   MetaNetX MNXR4183

29. Stearoyl-glycerol-3-phosphate O-acyltransferase
   Glycerol 3-phosphate + Stearoyl-CoA (n-C18:0CoA) -> 1-octadecanoyl-sn-glycerol 3-phosphate + CoA  (cytosol)
   Genes: WP_002274593.1 or (SMU3_RS00590 and SMU3_RS02555)
   MetaNetX MNXR92341

30. Stearoyl-UDP-glucosyltransferase monoglucosyl
   1,2-Diacyl-sn-glycerol (dioctadecanoyl, n-C18:0) + UDPglucose -> H+ + Monoglucosyl-1,2 distearoylglycerol + UDP  (cytosol)
   MetaNetX MNXR94335

31. Stearoyl-UDP-glucosyltransferase diglucosyl
   Monoglucosyl-1,2 distearoylglycerol + UDPglucose -> Diglucosyl-1,2 distearoylglycerol + H+ + UDP  (cytosol)
   MetaNetX MNXR80518

32. stearoyl-lipoteichoic acid synthesis (n=24), linked, unsubstituted, EC 2.7.8.12
   24 CDPglycerol + Diglucosyl-1,2 distearoylglycerol <-> 24 CMP + 24 H+ + Stearoyllipoteichoic acid (n=24), linked, unsubstituted  (cytosol)
   MetaNetX MNXR28748

33. Stearoyl-lipoteichoic acsd synthesis n=24 linked glucose substituted
   Stearoyllipoteichoic acid (n=24), linked, unsubstituted + 24 UDPglucose <-> 24 H+ + Stearoyllipoteichoic acid (n=24), linked, glucose substituted + 24 UDP  (cytosol)
   MetaNetX MNXR80536

34. Stearoyl-lipoteichoic acid synthesis n=24 unlinked D-alanine substituted
   24 D-alanine + 24 ATP + Stearoyllipoteichoic acid (n=24), linked, unsubstituted -> 24 AMP + 24 H2O + 24 Diphosphate + Stearoyllipoteichoic acid (n=24), linked, D-alanine substituted  (cytosol)
   Genes: SMU3_RS06860
   MetaNetX MNXR28775

35. stearoyl-lipoteichoic acid synthesis (n=24), linked, N-acetylglucosamine substituted, EC 2.7.8.-
   Stearoyllipoteichoic acid (n=24), linked, unsubstituted + 24 UDP-N-acetyl-alpha-D-glucosamine(2-) <-> 24 H+ + Stearoyllipoteichoic acid (n=24), linked, N-acetyl-D-glucosamine + 24 UDP  (cytosol)
   Genes: SMU3_RS00750
   MetaNetX MNXR67456

36. Tetradecanoyl-CoA(myristoyl)-glycerol-3-phosphate O-acyltransferase
   Glycerol 3-phosphate + Tetradecanoyl-CoA (n-C14:0CoA) <-> 1-tetradecanoyl-sn-glycerol 3-phosphate + CoA  (cytosol)
   Genes: WP_002274593.1 or (SMU3_RS00590 and SMU3_RS02555)
   MetaNetX MNXR28660

37. DTDP-4-Dehydrorhamnose 3, 5-Epimerase, EC 5.1.3.13
   dTDP-4-dehydro-6-deoxy-alpha-D-glucose(2-) -> dTDP-4-dehydro-6-deoxy-L-mannose(2-)  (cytosol)
   Genes: WP_002267185.1 or SMU3_RS09105
   MetaNetX MNXR74752

38. anteisoheptadecanoyl-lipoteichoic acid synthesis (n=24), linked, unsubstituted, EC 2.7.8.12
   24 CDPglycerol + Diglucosyl-1,2 dianteisoheptadecanoylglycerol <-> Anteisoheptadecanoyllipoteichoic acid (n=24), linked, unsubstituted + 24 CMP + 24 H+  (cytosol)
   MetaNetX MNXR28750

39. Anteisoheptadecanoyl-lipoteichoic acid synthesis n=24 linked glucose substituted
   Anteisoheptadecanoyllipoteichoic acid (n=24), linked, unsubstituted + 24 UDPglucose <-> Anteisoheptadecanoyllipoteichoic acid (n=24), linked, glucose substituted + 24 H+ + 24 UDP  (cytosol)
   MetaNetX MNXR80538

40. Anteisoheptadecanoyl-lipoteichoic acid synthesis n=24 unlinked D-alanine substituted
   Anteisoheptadecanoyllipoteichoic acid (n=24), linked, unsubstituted + 24 D-alanine + 24 ATP -> Anteisoheptadecanoyllipoteichoic acid (n=24), linked, D-alanine substituted + 24 AMP + 24 H2O + 24 Diphosphate  (cytosol)
   Genes: SMU3_RS06860
   MetaNetX MNXR28777

41. anteisoheptadecanoyl-lipoteichoic acid synthesis (n=24), linked, N-acetylglucosamine substituted, EC 2.7.8.-
   Anteisoheptadecanoyllipoteichoic acid (n=24), linked, unsubstituted + 24 UDP-N-acetyl-alpha-D-glucosamine(2-) <-> Anteisoheptadecanoyllipoteichoic acid (n=24), linked, N-acetyl-D-glucosamine + 24 H+ + 24 UDP  (cytosol)
   Genes: SMU3_RS00750
   MetaNetX MNXR67458

42. Myristoyl-lipoteichoic acid synthesis n=24 unlinked D-alanine substituted
   24 D-alanine + 24 ATP + Myristoyllipoteichoic acid (n=24), linked, unsubstituted -> 24 AMP + 24 H2O + Myristoyllipoteichoic acid (n=24), linked, D-alanine substituted + 24 Diphosphate  (cytosol)
   Genes: SMU3_RS06860
   MetaNetX MNXR94336

43. Palmitoyl-lipoteichoic acid synthesis n=24 unlinked D-alanine substituted
   24 D-alanine + 24 ATP + Palmitoyllipoteichoic acid (n=24), linked, unsubstituted -> 24 AMP + 24 H2O + Palmitoyllipoteichoic acid (n=24), linked, D-alanine substituted + 24 Diphosphate  (cytosol)
   Genes: SMU3_RS06860
   MetaNetX MNXR28773

44. Anteisopentadecanoyl-lipoteichoic acid synthesis n=24 unlinked D-alanine substituted
   Anteisopentadecanoyllipoteichoic acid (n=24), linked, unsubstituted + 24 D-alanine + 24 ATP -> Anteisopentadecanoyllipoteichoic acid (n=24), linked, D-alanine substituted + 24 AMP + 24 H2O + 24 Diphosphate  (cytosol)
   Genes: SMU3_RS06860
   MetaNetX MNXR80543

45. Isotetradecanoyl-lipoteichoic acid synthesis n=24 unlinked D-alanine substituted
   24 D-alanine + 24 ATP + Isotetradecanoyllipoteichoic acid (n=24), linked, unsubstituted -> 24 AMP + 24 H2O + Isotetradecanoyllipoteichoic acid (n=24), linked, D-alanine substituted + 24 Diphosphate  (cytosol)
   Genes: SMU3_RS06860
   MetaNetX MNXR28778

46. Isopentadecanoyl-lipoteichoic acid synthesis n=24 unlinked D-alanine substituted
   24 D-alanine + 24 ATP + Isopentadecanoyllipoteichoic acid (n=24), linked, unsubstituted -> 24 AMP + 24 H2O + Isopentadecanoyllipoteichoic acid (n=24), linked, D-alanine substituted + 24 Diphosphate  (cytosol)
   Genes: SMU3_RS06860
   MetaNetX MNXR28779

47. Isohexadecanoyl-lipoteichoic acid synthesis n=24 unlinked D-alanine substituted
   24 D-alanine + 24 ATP + Isohexadecanoyllipoteichoic acid (n=24), linked, unsubstituted -> 24 AMP + 24 H2O + Isohexadecanoyllipoteichoic acid (n=24), linked, D-alanine substituted + 24 Diphosphate  (cytosol)
   Genes: SMU3_RS06860
   MetaNetX MNXR28781

48. myristoyl-lipoteichoic acid synthesis (n=24), linked, N-acetylglucosamine substituted, EC 2.7.8.-
   Myristoyllipoteichoic acid (n=24), linked, unsubstituted + 24 UDP-N-acetyl-alpha-D-glucosamine(2-) <-> 24 H+ + Myristoyllipoteichoic acid (n=24), linked, N-acetyl-D-glucosamine + 24 UDP  (cytosol)
   Genes: SMU3_RS00750
   MetaNetX MNXR67455

49. palmitoyl-lipoteichoic acid synthesis (n=24), linked, N-acetylglucosamine substituted, EC 2.7.8.-
   Palmitoyllipoteichoic acid (n=24), linked, unsubstituted + 24 UDP-N-acetyl-alpha-D-glucosamine(2-) <-> 24 H+ + Palmitoyllipoteichoic acid (n=24), linked, N-acetyl-D-glucosamine + 24 UDP  (cytosol)
   Genes: SMU3_RS00750
   MetaNetX MNXR67454

50. anteisopentadecanoyl-lipoteichoic acid synthesis (n=24), linked, N-acetylglucosamine substituted, EC 2.7.8.-
   Anteisopentadecanoyllipoteichoic acid (n=24), linked, unsubstituted + 24 UDP-N-acetyl-alpha-D-glucosamine(2-) <-> Anteisopentadecanoyllipoteichoic acid (n=24), linked, N-acetyl-D-glucosamine + 24 H+ + 24 UDP  (cytosol)
   Genes: SMU3_RS00750
   MetaNetX MNXR67461

51. isotetradecanoyl-lipoteichoic acid synthesis (n=24), linked, N-acetylglucosamine substituted, EC 2.7.8.-
   Isotetradecanoyllipoteichoic acid (n=24), linked, unsubstituted + 24 UDP-N-acetyl-alpha-D-glucosamine(2-) <-> 24 H+ + Isotetradecanoyllipoteichoic acid (n=24), linked, N-acetyl-D-glucosamine + 24 UDP  (cytosol)
   Genes: SMU3_RS00750
   MetaNetX MNXR67459

52. isopentadecanoyl-lipoteichoic acid synthesis (n=24), linked, N-acetylglucosamine substituted, EC 2.7.8.-
   Isopentadecanoyllipoteichoic acid (n=24), linked, unsubstituted + 24 UDP-N-acetyl-alpha-D-glucosamine(2-) <-> 24 H+ + Isopentadecanoyllipoteichoic acid (n=24), linked, N-acetyl-D-glucosamine + 24 UDP  (cytosol)
   Genes: SMU3_RS00750
   MetaNetX MNXR67460

53. isohexadecanoyl-lipoteichoic acid synthesis (n=24), linked, N-acetylglucosamine substituted, EC 2.7.8.-
   Isohexadecanoyllipoteichoic acid (n=24), linked, unsubstituted + 24 UDP-N-acetyl-alpha-D-glucosamine(2-) <-> 24 H+ + Isohexadecanoyllipoteichoic acid (n=24), linked, N-acetyl-D-glucosamine + 24 UDP  (cytosol)
   Genes: SMU3_RS00750
   MetaNetX MNXR67462

54. UDP-N-acetylenolpyruvoylglucosamine reductase, EC 1.1.1.158
   H+ + NADPH + UDP-N-acetyl-3-O-(1-carboxyvinyl)-D-glucosamine -> NADP+ + UDP-N-acetylmuramate  (cytosol)
   Genes: SMU3_RS07785 or murB
   MetaNetX MNXR55988

55. UDP-N-acetylmuramoyl-L-alanine synthetase, EC 6.3.2.8
   L-alanine + ATP + UDP-N-acetylmuramate -> ADP + H+ + phosphate + UDP-N-acetylmuramoyl-L-alanine  (cytosol)
   Genes: SMU3_RS06665
   MetaNetX MNXR55986

56. UDP-N-acetylmuramoyl-L-alanyl-D-glutamate synthetase, EC 6.3.2.9
   ATP + D-Glutamate + UDP-N-acetylmuramoyl-L-alanine -> ADP + H+ + phosphate + UDP-N-acetylmuramoyl-L-alanyl-D-glutamate  (cytosol)
   Genes: SMU3_RS06275 or WP_002274255.1
   MetaNetX MNXR5205

57. UDP-N-acetylmuramoyl-L-alanyl-D-glutamate:L-lysine ligase
   ATP + L-lysine + UDP-N-acetylmuramoyl-L-alanyl-D-glutamate <-> ADP + H+ + phosphate + UDP-N-acetylmuramoyl-L-alanyl-alpha-D-glutamyl-L-lysine  (cytosol)
   Genes: SMU3_RS08365 or WP_019319603.1

58. UDP-N-acetylmuramoyl-L-alanyl-D-glutamyl-meso-2,6-diaminopimelate synthetase, EC 6.3.2.13
   meso-2,6-Diaminoheptanedioate + ATP + UDP-N-acetylmuramoyl-L-alanyl-D-glutamate -> ADP + H+ + phosphate + UDP-N-acetylmuramoyl-L-alanyl-D-gamma-glutamyl-meso-2,6-diaminopimelate  (cytosol)
   MetaNetX MNXR5186

59. UDP-N-acetylmuramoyl-L-alanyl-D-glutamyl-meso-2,6-diaminopimeloyl-D-alanyl-D-alanine synthetase, EC 6.3.2.15
   D-Alanyl-D-alanine + ATP + UDP-N-acetylmuramoyl-L-alanyl-D-gamma-glutamyl-meso-2,6-diaminopimelate -> ADP + H+ + phosphate + UDP-N-acetylmuramoyl-L-alanyl-D-glutamyl-meso-2,6-diaminopimeloyl-D-alanyl-D-alanine  (cytosol)
   MetaNetX MNXR5251

60. Undecaprenyl diphosphate synthase, EC 2.5.1.31
   Farnesyl diphosphate + 8 Isopentenyl diphosphate -> 8 Diphosphate + Undecaprenyl diphosphate  (cytosol)
   Genes: SMU3_RS04455
   MetaNetX MNXR55990

61. URFGTT, EC 2.1.1.-
   2-Octaprenyl-6-methoxy-1,4-benzoquinone + S-Adenosyl-L-methionine -> 2-Octaprenyl-3-methyl-6-methoxy-1,4-benzoquinone + S-Adenosyl-L-homocysteine + H+  (cytosol)
   Genes: 857155.3.1566_13.peg or 857155.3.1568_13.peg
   MetaNetX MNXR56039